Fatty Acid Degradation in Serratia odorifera
Subsystem of 618.3 (emmamglass/ProbioticsAndWomensHealth), a genome-scale metabolic model of Serratia odorifera. It holds 10 reactions and 28 genes.
The model file names no subsystems; reactions are grouped by the subsystem or pathway that their identifiers have in BiGG, VMH, KEGG or MetaCyc, so a group may be only a fragment of its pathway.
The model names genes by KEGG entries, such as src:M271_48980. These are probably homologs, not this organism's own genes.

1. Butanoyl-CoA:oxygen 2-oxidoreductase, EC 1.3.3.6, 1.3.8.1, 1.3.99.-
   Butyryl-CoA + FAD <-> Crotonyl-CoA + FADH2  (cytosol)
   Genes: src:M271_48980 or sof:NCTC11214_00553

2. Probable Enoyl-Coa Hydratase/Isomerase, EC 4.2.1.-, 4.2.1.17, 4.2.1.55
   H2O + Crotonyl-CoA <-> (S)-3-Hydroxybutyryl-CoA  (cytosol)
   Genes: dex:HWD60_13890 or sof:NCTC11214_03297 or sof:NCTC11214_03719 or sof:NCTC11214_02057 or fsi:Flexsi_0403

3. (S)-3-Hydroxybutanoyl-CoA 3-epimerase, EC 5.1.2.3
   (S)-3-Hydroxybutyryl-CoA <-> (R)-3-Hydroxybutanoyl-CoA  (cytosol)
   Genes: sof:NCTC11214_03297 or sof:NCTC11214_02057

4. Long-Chain-3-Hydroxyacyl-Coa Dehydrogenase, EC 1.1.1.211, 1.1.1.35
   NAD + (S)-3-Hydroxybutyryl-CoA <-> Acetoacetyl-CoA + NADH + H+  (cytosol)
   Genes: sof:NCTC11214_03297 or sof:NCTC11214_02057

5. Lauroyl-CoA:(acceptor) 2,3-oxidoreductase, EC 1.3.3.6, 1.3.99.-, 1.3.99.13
   (2E)-Dodecenoyl-CoA + FADH2 -> Lauroyl-CoA + FAD  (cytosol)
   Genes: src:M271_48980 or sof:NCTC11214_00553

6. Octanoyl-CoA:oxygen 2-oxidoreductase, EC 1.3.3.6, 1.3.99.-, 1.3.99.13
   (2E)-Octenoyl-CoA + FADH2 -> Octanoyl-CoA + FAD  (cytosol)
   Genes: src:M271_48980 or sof:NCTC11214_00553

7. Decanoyl-CoA:(acceptor) 2,3-oxidoreductase, EC 1.3.3.6, 1.3.99.-, 1.3.99.13
   (2E)-Decenoyl-CoA + FADH2 -> Decanoyl-CoA + FAD  (cytosol)
   Genes: src:M271_48980 or sof:NCTC11214_00553

8. primary_alcohol:NAD+ oxidoreductase, EC 1.1.1.1, 1.1.1.71
   1-Alcohol + NAD <-> RCHO + NADH + H+  (cytosol)
   Genes: ncl:C5F47_08205 or ret:RHE_CH00460 or sof:NCTC11214_02131 or sca:SCA_2269 or cpi:Cpin_5047 or paa:Paes_1246 or sof:NCTC11214_04181 or serf:L085_20795 or oli:FKG96_18250 or bul:BW21_1944 or reh:H16_B1699 or afs:AFR_08615 or sry:M621_13890 or shy:SHJG_0771 or reh:H16_B0517 or sfd:USDA257_c42170 or bmu:Bmul_5179

9. Aldehyde:NAD+ oxidoreductase, EC 1.2.1.3, 1.2.1.5
   H2O + NAD + RCHO <-> Fatty acid + NADH + 2 H+  (cytosol)
   Genes: cste:H3L98_00110 or sof:NCTC11214_00930 or gqu:AWC35_03900 or sld:T261_0279

10. cis,cis-3,6-Dodecadienoyl-CoA delta3-cis-delta2-trans-isomerase, EC 5.3.3.8
   cis,cis-3,6-Dodecadienoyl-CoA <-> trans,cis-Lauro-2,6-dienoyl-CoA  (cytosol)
   Genes: sof:NCTC11214_02057